One subsystem of model (SysBioChalmers/EnzymeConstrained_humanModels), a genome-scale metabolic model of Homo sapiens: 385 reactions and 56 genes (part 2 of 2).

reaction | equation | compartment | EC | gene rule | PMID
Transport into the Mitochondria (Carnitine) | (6Z,9Z)-octadecadienoylcarnitine [cytosol] <-> (6Z,9Z)-octadecadienoylcarnitine [mitochondria] | several | 4.4.1.5 | SLC25A20 | -
Transport into the Mitochondria (Carnitine) | linoleic-carnitine [cytosol] <-> linoleic-carnitine [mitochondria] | several | - | SLC25A20 | -
Carnitine O-Palmitoyltransferase | L-carnitine + linolenoyl-CoA <-> CoA + Alpha-Linolenyl Carnitine | cytosol | 2.3.1.21 | CPT1A or CPT1B | -
Transport into the Mitochondria (Carnitine) | Alpha-Linolenyl Carnitine [cytosol] <-> Alpha-Linolenyl Carnitine [mitochondria] | several | - | SLC25A20 | -
Transport into the Mitochondria (Carnitine) | gamma-linolenoylcarnitine [cytosol] <-> gamma-linolenoylcarnitine [mitochondria] | several | - | SLC25A20 | -
Transport into the Mitochondria from Cytosol (Carnitine) | O-propanoylcarnitine [cytosol] <-> O-propanoylcarnitine [mitochondria] | several | - | SLC25A20 | 7654220
Peroxisomal Lumped Long Chain Fatty Acid Oxidation | 3 CoA + 3 H2O + 3 NAD+ + 2 O2 + Pristanoyl Coenzyme A -> acetyl-CoA + 3 H+ + 2 H2O2 + 3 NADH + 2 propanoyl-CoA + 4,8 Dimethylnonanoyl Coenzyme A | peroxisome | 3.1.4.17 | ACAA1 and ACOX3 and EHHADH and HSD17B4 | 11591435, 12814641, 15599942, 1679347, 7487879, 8188243
Carnitine Dimethyl Nonanoyl Transferase, Revsible, Peroxisomal | L-carnitine + 4,8 Dimethylnonanoyl Coenzyme A <-> CoA + 4,8-dimethylnonanoylcarnitine | peroxisome | 2.3.1.7 | CROT or CRAT | 15464416, 7829107
Pentadecanoate Transport into the Mitochondria | pentadecanoylcarnitine [cytosol] <-> pentadecanoylcarnitine [mitochondria] | several | 4.2.1.17 | SLC25A20 | 14598172
Peroxisomal Acyl Coenzyme A Thioesterase | H2O + Pristanoyl Coenzyme A -> CoA + H+ + pristanic acid | peroxisome | - | ACOT2 | 10944470
Long-Chain-Fatty-Acid- Coenzyme A Ligase | ATP + CoA + pristanic acid <-> (2S)-pristanoyl-CoA + AMP + PPi | peroxisome | 6.2.1.3 | ACSL4 or ACSL3 or ACSL1 or ACSL5 | 11060359, 11356164
Peroxisomal Acyl Coenzyme A Thioesterase | H2O + phytanoyl-CoA -> CoA + H+ + Phytanate | peroxisome | - | ACOT2 | 10944470
Carnitine Fatty-Acyl Transferase | L-carnitine + R Total 2 Coenzyme A <-> CoA + R Total 2 Carnitine | cytosol | 2.3.1.21 | CPT1A or CPT1B | 1988962
R Group Transport into the Mitochondria | R Total 2 Carnitine [cytosol] <-> R Total 2 Carnitine [mitochondria] | several | 1.7.14.1 | SLC25A20 | 14598172
Carnitine Fatty-Acyl Transferase | L-carnitine + R Total 3 Coenzyme A <-> CoA + R Total 3 Carnitine | cytosol | 2.3.1.21 | CPT1A or CPT1B | 1988962
R Group Transport into the Mitochondria | R Total 3 Carnitine [cytosol] <-> R Total 3 Carnitine [mitochondria] | several | 5.3.1.6 | SLC25A20 | 14598172
Carnitine Fatty-Acyl Transferase | L-carnitine + R Total Coenzyme A <-> CoA + R Total Carnitine | cytosol | 2.3.1.21 | CPT1A or CPT1B | 1988962
R Group Transport into the Mitochondria | R Total Carnitine [cytosol] <-> R Total Carnitine [mitochondria] | several | - | SLC25A20 | 14598172
Transport into the Mitochondria (Carnitine) | (6Z,9Z,12Z,15Z)-octadecatetraenoylcarnitine [cytosol] <-> (6Z,9Z,12Z,15Z)-octadecatetraenoylcarnitine [mitochondria] | several | 2.4.99.7 | SLC25A20 | -
Transport into the Mitochondria (Carnitine) | (9Z,12Z,15Z,18Z,21Z)-tetracosapentaenoylcarnitine [cytosol] <-> (9Z,12Z,15Z,18Z,21Z)-tetracosapentaenoylcarnitine [mitochondria] | several | - | SLC25A20 | -
Transport into the Mitochondria (Carnitine) | (6Z,9Z,12Z,15Z,18Z)-tetracosapentaenoylcarnitine [cytosol] <-> (6Z,9Z,12Z,15Z,18Z)-tetracosapentaenoylcarnitine [mitochondria] | several | 3.6.1.15 | SLC25A20 | -
Transport into the Mitochondria (Carnitine) | (9Z,12Z,15Z,18Z)-tetracosatetraenoylcarnitine [cytosol] <-> (9Z,12Z,15Z,18Z)-tetracosatetraenoylcarnitine [mitochondria] | several | - | SLC25A20 | -
Transport into the Mitochondria (Carnitine) | (5Z,8Z,11Z,14Z,17Z)-eicosapentaenoylcarnitine [cytosol] <-> (5Z,8Z,11Z,14Z,17Z)-eicosapentaenoylcarnitine [mitochondria] | several | 1.11.1.7 | SLC25A20 | -
Palmitoyl Coenzyme A:L-Carnitine O-Palmitoyltransferase | L-carnitine + linoleoyl-CoA -> CoA + linoleic-carnitine | peroxisome | 2.3.1.21 | CPT1A and CPT2 | 1735445, 1988962, 2355017, 6361812, 7892212
Long-Chain-Fatty-Acid---Coa Ligase | ATP + CoA + palmitolate -> AMP + PPi + (2E)-hexadecenoyl-CoA | endoplasmic reticulum | 6.2.1.3 | ACSL4 or ACSL3 or ACSL1 or ACSL5 | 8584017
Long-Chain-Fatty-Acid---Coa Ligase | ATP + CoA + palmitolate -> AMP + PPi + (2E)-hexadecenoyl-CoA | cytosol | 6.2.1.3 | ACSL4 or ACSL3 or ACSL1 or ACSL5 | 8584017
Carnitine O-Palmitoyltransferase | L-carnitine + (2E)-hexadecenoyl-CoA <-> CoA + hexadecenoylcarnitine(9) | cytosol | 2.3.1.21 | CPT1A or CPT1B | -
C161 Transport into the Mitochondria | hexadecenoylcarnitine(9) [cytosol] <-> hexadecenoylcarnitine(9) [mitochondria] | several | 2.3.1.21 | SLC25A20 | -
Long-Chain-Fatty-Acid---Coa Ligase | ATP + CoA + 8 H+ + stearidonic acid -> AMP + PPi + stearoyl-CoA | endoplasmic reticulum | 6.2.1.3 | ACSL4 or ACSL3 or ACSL1 or ACSL5 | 8584017
Long-Chain-Fatty-Acid---Coa Ligase | ATP + CoA + linolenate -> AMP + gamma-linolenoyl-CoA + PPi | endoplasmic reticulum | 6.2.1.3 | ACSL4 or ACSL3 or ACSL1 or ACSL5 | 8584017
Long-Chain-Acyl Coenzyme A Dehydrogenase | 3-oxooleoyl-CoA + CoA -> acetyl-CoA + palmitoleoyl-CoA | mitochondria | 2.3.1.86 | (HADHB and ACAA2) or (ACAA1 and HADHB) | -
RE1516X | FAD + linoleoyl-CoA <-> FADH2 + trans,cis,cis-2,9,12-octadecatrienoyl-CoA | peroxisome | 1.3.99.13 | ACOX3 or ACOX1 | 10407780, 11356167, 8973539
RE1517X | cis,cis-palmito-7,10-dienoyl-CoA + FAD <-> FADH2 + trans,cis,cis-2,7,10-hexadecatrienoyl-CoA | peroxisome | 1.3.99.13 | ACOX3 or ACOX1 | 10407780, 11356167, 8973539
RE1518X | cis,cis-myristo-5,8-dienoyl-CoA + FAD <-> FADH2 + trans-2-cis,cis-5,8-tetradecatrienoyl-CoA | peroxisome | 1.3.99.13 | ACOX3 or ACOX1 | 10407780, 11356167, 8973539
Dodecenoyl Coenzyme A Isomerase | cis,cis-3,6-dodecadienoyl-CoA <-> trans,cis-lauro-2,6-dienoyl-CoA | peroxisome | 5.3.3.8 | EHHADH or ECI2 | 10407780
Long-Chain-Fatty-Acid- Coenzyme A Ligase | ATP + CoA + palmitolate -> AMP + palmitoleoyl-CoA + PPi | mitochondria | 6.2.1.3 | ACSL4 or ACSL3 or ACSL1 or ACSL5 | 10479480, 9784915
RE2913X | FAD + palmitoleoyl-CoA <-> FADH2 + trans,cis-hexadeca-2,9-dienoyl-CoA | peroxisome | 1.3.99.3 | ACOX3 or ACOX1 | 1047780, 11135616, 8973539
RE2914X | (7Z)-tetradecenoyl-CoA + FAD <-> FADH2 + trans,cis-myristo-2,7-dienoyl-CoA | peroxisome | 1.3.99.3 | ACOX3 or ACOX1 | 1047780, 11135616, 8973539
Acyl Coenzyme A Oxidase | cis,cis-myristo-5,8-dienoyl-CoA + O2 -> H2O2 + trans-2-cis,cis-5,8-tetradecatrienoyl-CoA | mitochondria | 1.3.3.6 | ACOX1 | 10407780, 7775433
Dodecenoyl Coenzyme A Isomerase | trans-2-cis,cis-5,8-tetradecatrienoyl-CoA <-> (3E,5Z,8Z)-Tetradecatrienoyl Coenzyme A | mitochondria | 5.3.3.8 | EHHADH or ECI1 or ECI2 | 10407780, 7775433
RE3000M | (3E,5Z,8Z)-Tetradecatrienoyl Coenzyme A <-> Trans-2-Cis,Cis-4,8-Tetradecatrienoyl Coenzyme A | mitochondria | 2.3.1.16 | ECH1 | 10407780, 7775433
2,4-Dienoyl Coenzyme A Reductase (NADPH) | H+ + NADPH + Trans-2-Cis,Cis-4,8-Tetradecatrienoyl Coenzyme A <-> NADP+ + Trans-3-Cis-8-Tetradecadienoyl Coenzyme A | mitochondria | 1.3.1.34 | DECR1 | 10407780, 7775433
Dodecenoyl Coenzyme A Isomerase | Trans-2-Cis-8-Tetradecadienoyl Coenzyme A <-> Trans-3-Cis-8-Tetradecadienoyl Coenzyme A | mitochondria | 5.3.3.8 | EHHADH or ECI1 or ECI2 | 10407780, 7775433
Enoyl Coenzyme A Hydratase | H2O + Trans-2-Cis-8-Tetradecadienoyl Coenzyme A <-> (3S)-3-Hydroxy-Cis-8-Tetradecenoyl Coenzyme A | mitochondria | 4.2.1.17 | HADHA or EHHADH or ECHS1 or HADHB | 10407780, 7775433
3-Hydroxyacyl Coenzyme A Dehydrogenase | NAD+ + (3S)-3-Hydroxy-Cis-8-Tetradecenoyl Coenzyme A <-> H+ + NADH + 3-Oxo-Cis-8-Tetradecenoyl Coenzyme A | mitochondria | 1.1.1.35 | HSD17B10 or EHHADH or HSD17B4 or HADH | 10407780, 7775433
Phytanate- Coenzyme A Ligase | ATP + CoA + phytanic acid <-> AMP + PPi + 3(S)-Phytanoyl Coenzyme A | peroxisome | 6.2.1.24 | SLC27A2 | 11356164
Phytanoyl Coenzyme A Dioxygenase | AKG + O2 + 3(S)-Phytanoyl Coenzyme A -> CO2 + succinate + 3(S)-2-Hydroxyphytanoyl Coenzyme A | peroxisome | 1.14.11.18 | PHYH | 8954107
RE3072X | 3(S)-2-Hydroxyphytanoyl Coenzyme A <-> 2(S)-pristanal + formyl-CoA | peroxisome | 1.2.1.3 | HACL1 | 10468558
RE3110R | (6Z,9Z,12Z,15Z)-octadecatetraenoyl-CoA + H+ + malonyl-CoA -> CO2 + CoA + 3-keto-eicosa-8,11,14,17-all-cis-tetraenoyl-CoA | endoplasmic reticulum | 3.3.2.9 | ELOVL5 or ELOVL1 or ELOVL6 or ELOVL2 | 10970790
RE3112R | H+ + NADPH + 3-keto-eicosa-8,11,14,17-all-cis-tetraenoyl-CoA <-> NADP+ + 3(S)-hydroxy-all-cis-8,11,14,17-eicosatetraenoyl-CoA | endoplasmic reticulum | 3.1.3.59 | ELOVL1 | 10970790
RE3113R | 3(S)-hydroxy-all-cis-8,11,14,17-eicosatetraenoyl-CoA <-> H2O + eicosa-(2E,8Z,11Z,14Z,17Z)-pentaenoyl-CoA | endoplasmic reticulum | - | ELOVL1 | 10970790
RE3106R | H+ + NADPH + eicosa-(2E,8Z,11Z,14Z,17Z)-pentaenoyl-CoA <-> (8Z,11Z,14Z,17Z)-eicosatetraenoyl-CoA + NADP+ | endoplasmic reticulum | - | ELOVL1 | 10970790
RE3170R | (8Z,11Z,14Z,17Z)-eicosatetraenoyl-CoA + H+ + malonyl-CoA -> CO2 + CoA + 3-oxo-docosa-10,13,16,19-all-cis-tetraenoyl-CoA | endoplasmic reticulum | - | ELOVL5 or ELOVL1 or ELOVL6 or ELOVL2 | 10970790
RE3171R | H+ + NADPH + 3-oxo-docosa-10,13,16,19-all-cis-tetraenoyl-CoA <-> NADP+ + 3(S)-hydroxy-docosa-10,13,16,19-all-cis-tetraenoyl-CoA | endoplasmic reticulum | 6.2.1.3 | ELOVL1 | 10970790
RE3172R | 3(S)-hydroxy-docosa-10,13,16,19-all-cis-tetraenoyl-CoA <-> H2O + trans,cis,cis,cis,cis-2,10,13,16,19-docosapentaenoyl-CoA | endoplasmic reticulum | - | ELOVL1 | 10970790
RE3169R | H+ + NADPH + trans,cis,cis,cis,cis-2,10,13,16,19-docosapentaenoyl-CoA <-> 10,13,16,19-docosatetraenoyl-CoA + NADP+ | endoplasmic reticulum | 1.1.1.35 | ELOVL1 | 10970790
RE3174R | 10,13,16,19-docosatetraenoyl-CoA + H+ + malonyl-CoA -> CO2 + CoA + 3-oxo-tetracosa-12,15,18,21-all-cis-tetraenoyl-CoA | endoplasmic reticulum | - | ELOVL5 or ELOVL1 or ELOVL6 or ELOVL2 | 10970790
RE3175R | H+ + NADPH + 3-oxo-tetracosa-12,15,18,21-all-cis-tetraenoyl-CoA <-> NADP+ + 3(S)-hydroxy-tetracosa-12,15,18,21-all-cis-tetraenoyl-CoA | endoplasmic reticulum | - | ELOVL1 | 10970790
RE3176 | 3(S)-hydroxy-tetracosa-12,15,18,21-all-cis-tetraenoyl-CoA <-> H2O + trans,cis,cis,cis,cis-2,12,15,18,21-tetracosapentaenoyl-CoA | endoplasmic reticulum | - | ELOVL1 | 10970790
RE3173 | H+ + NADPH + trans,cis,cis,cis,cis-2,12,15,18,21-tetracosapentaenoyl-CoA <-> 12,15,18,21-tetracosatetraenoyl-CoA + NADP+ | endoplasmic reticulum | - | ELOVL1 | 10970790
RE3120R | (5Z,8Z,11Z,14Z,17Z)-eicosapentaenoyl-CoA + H+ + malonyl-CoA -> CO2 + CoA + 3-oxo-docosa-7,10,13,16,19-all-cis-pentaenoyl-CoA | endoplasmic reticulum | 1.2.1.48 | ELOVL5 or ELOVL1 or ELOVL6 or ELOVL2 | 10970790
RE3121R | H+ + NADPH + 3-oxo-docosa-7,10,13,16,19-all-cis-pentaenoyl-CoA <-> NADP+ + 3(S)-hydroxy-docosa-7,10,13,16,19-all-cis-pentaenoyl-CoA | endoplasmic reticulum | 6.2.1.24 | ELOVL1 | 10970790
RE3122R | 3(S)-hydroxy-docosa-7,10,13,16,19-all-cis-pentaenoyl-CoA <-> H2O + 2-trans-7,10,13,16,19-all-cis-docosahexaenoyl-CoA | endoplasmic reticulum | 1.2.1.48 | ELOVL1 | 10970790
RE3119R | H+ + NADPH + 2-trans-7,10,13,16,19-all-cis-docosahexaenoyl-CoA <-> (7Z,10Z,13Z,16Z,19Z)-docosapentaenoyl-CoA + NADP+ | endoplasmic reticulum | 1.14.11.18 | ELOVL1 | 10970790
RE3147R | (4Z,7Z,10Z,13Z,16Z,19Z)-docosahexaenoyl-CoA + 3 H+ + NADPH <-> (7Z,10Z,13Z,16Z)-docosatetraenoyl-CoA + NADP+ | endoplasmic reticulum | - | ELOVL1 | 10970790
RE3148C | (7Z,10Z,13Z,16Z)-docosatetraenoyl-CoA + malonyl-CoA -> 3-oxo-tetracosa-9,12,15,18,21-all-cis-pentaenoyl-CoA + CO2 + CoA + H+ | cytosol | - | ELOVL5 or ELOVL6 or ELOVL2 | 10970790
RE3161R | H+ + linoleoyl-CoA + malonyl-CoA -> CO2 + CoA + 3-oxoeicosa-cis,cis-11,14-dienoyl-CoA | endoplasmic reticulum | - | ELOVL5 or ELOVL1 or ELOVL6 or ELOVL2 | 10970790
RE3162R | H+ + NADPH + 3-oxoeicosa-cis,cis-11,14-dienoyl-CoA <-> NADP+ + (3S)-hydroxy-eicosa-cis,cis-11,14-dienoyl-CoA | endoplasmic reticulum | - | ELOVL1 | 10970790
RE3163R | (3S)-hydroxy-eicosa-cis,cis-11,14-dienoyl-CoA <-> H2O + trans,cis,cis-2,11,14-eicosatrienoyl-CoA | endoplasmic reticulum | - | ELOVL1 | 10970790
RE3164R | H+ + NADPH + trans,cis,cis-2,11,14-eicosatrienoyl-CoA <-> (11Z,14Z)-eicosadienoyl-CoA + NADP+ | endoplasmic reticulum | - | ELOVL1 | 10970790
RE3165R | dihomo-gamma-linolenoyl-CoA + H+ + malonyl-CoA -> CO2 + CoA + 3-oxo-docosa-cis,cis,cis-10,13,16-trienoyl-CoA | endoplasmic reticulum | - | ELOVL5 or ELOVL1 or ELOVL6 or ELOVL2 | 10970790
RE3166R | H+ + NADPH + 3-oxo-docosa-cis,cis,cis-10,13,16-trienoyl-CoA <-> NADP+ + 3(S)-hydroxy-10,13,16-all-cis-docosatrienoyl-CoA | endoplasmic reticulum | 6.2.1.3 | ELOVL1 | 10970790
RE3167R | 3(S)-hydroxy-10,13,16-all-cis-docosatrienoyl-CoA <-> H2O + trans,cis,cis,cis-2,10,13,16-docosatetraenoyl-CoA | endoplasmic reticulum | 1.3.1.70 | ELOVL1 | 10970790
RE3168R | H+ + NADPH + trans,cis,cis,cis-2,10,13,16-docosatetraenoyl-CoA <-> 10,13,16-docosatrienoyl-CoA + NADP+ | endoplasmic reticulum | 2.3.1.16 | ELOVL1 | 10970790
Transport of 2-Methylcrotonoyl Coenzyme A into Cytosol | tiglyl-CoA [mitochondria] <-> tiglyl-CoA [cytosol] | several | - | DBI | 20511713, 11859412, 16908521, 8001684
Production of Tiglylcarnitine | L-carnitine + tiglyl-CoA <-> CoA + Tiglyl Carnitine | cytosol | - | CPT1A or CPT1B | 8930414, 14518824
Transport of (R)-3-Hydroxybutanoyl Coenzyme A into Cytosol | (R)-3-hydroxybutanoyl-CoA [mitochondria] <-> (R)-3-hydroxybutanoyl-CoA [cytosol] | several | - | DBI | 20511713, 11859412, 16908521, 8001684
Production of 3-Hydroxybytyryl Carnitinec | L-carnitine + (R)-3-hydroxybutanoyl-CoA <-> CoA + 3-Hydroxy Butyryl Carnitine | cytosol | - | CPT1A or CPT1B | 17442642
Production of Decanoylcarnitine | decanoyl-CoA + L-carnitine <-> CoA + Decanoyl Carnitine | cytosol | - | CPT1A or CPT1B | 18767270, 18075239
Production of Sebacoylcarnitine | L-carnitine + Sebacoyl Coenzyme A <-> CoA + Sebacoyl Carnitine | cytosol | - | CPT1A or CPT1B | 20173117
Transport of Sebacoyl Carnitine into Cytosol | Sebacoyl Carnitine [peroxisome] <-> Sebacoyl Carnitine [cytosol] | several | - | SLC25A20 | -
Production of Dodecanoylcarnitine | lauroyl-CoA + L-carnitine <-> CoA + Lauroyl Carnitine | cytosol | - | CPT1A or CPT1B | 12828998, 9498103, 3955080
Production of Myristoylcarnitine | L-carnitine + myristoyl-CoA <-> CoA + tetradecenoylcarnitine(5) | cytosol | - | CPT1A or CPT1B | 19137688, 15653102, 12403251
Transport into the Mitochondria (Carnitine) | tetradecenoylcarnitine(5) [cytosol] <-> tetradecenoylcarnitine(5) [mitochondria] | several | 2.7.1.28 | SLC25A20 | -
Production of Tetradecadienoylcarnitine | L-carnitine + Tetradecadienoyl Coenzyme A <-> CoA + Tetradecadienoyl Carnitine | cytosol | - | CPT1A or CPT1B | 11433098
Production of Hexanoylcarnitine | hexanoyl-CoA + L-carnitine <-> CoA + Hexanoyl Carnitine | cytosol | - | CPT1A or CPT1B | 8214594, 8496747, 8491807
Production of Adipoylcarnitine | L-carnitine + Adipoyl Coenzyme A <-> CoA + Adipoyl Carnitine | cytosol | - | CPT1A or CPT1B | -
Transport of Adipoyl Carnitine into Cytosol | Adipoyl Carnitine [peroxisome] <-> Adipoyl Carnitine [cytosol] | several | - | SLC25A20 | -
Production of Suberylcarnitine | L-carnitine + Suberyl Coenzyme A <-> CoA + Suberyl Carnitine | cytosol | - | CPT1A or CPT1B | -
Transport of Suberyl Carnitine into Cytosol | Suberyl Carnitine [peroxisome] <-> Suberyl Carnitine [cytosol] | several | - | SLC25A20 | -
Absorption Or Uptake of 13-Docosenoic Acid into Cells | ATP [cytosol] + cis-erucic acid [extracellular] + CoA [cytosol] -> AMP [cytosol] + PPi [cytosol] + 13-Docosenoyl Coenzyme A [cytosol] | several | - | SLC27A1 or SLC27A4 | 16868315, 17901542, 17495600
Fatty Acid Beta Oxidation (C10:1->C8:0), Peroxisomal | (2E)-decenoyl-CoA + CoA + H2O + NAD+ -> acetyl-CoA + H+ + NADH + octanoyl-CoA | peroxisome | - | ACAA1 and EHHADH and HSD17B4 | 20558530
Fatty Acid Beta Xoidation (C12:1->C10), Peroxisomal | (2E)-dodecenoyl-CoA + CoA + H2O + NAD+ -> acetyl-CoA + decanoyl-CoA + H+ + NADH | peroxisome | - | ACAA1 and EHHADH and HSD17B4 | 10709653, 11296696, 11330072, 16766224
Formation of Dodecanedioyl Carnitine | L-carnitine + Dodecanedioyl Coenzyme A <-> CoA + Dodecanedioyl Carnitine | cytosol | - | CPT1A or CPT1B | -
Transport of Dodecanedioyl Carnitine into Cytosol | Dodecanedioyl Carnitine [peroxisome] <-> Dodecanedioyl Carnitine [cytosol] | several | - | SLC25A20 | -
Fatty Acid Beta Oxidation (C15Br->C13Br), Peroxisomal | CoA + H2O + NAD+ + O2 + Pristanoyl Coenzyme A -> 4,8,12-trimethyltridecanoyl-CoA + H+ + H2O2 + NADH + propanoyl-CoA | peroxisome | - | ACAA1 and ACOX3 and EHHADH and HSD17B4 | 11591435
Fatty Acid Beta Oxidation (C13Br->C11Br), Peroxisomal | 4,8,12-trimethyltridecanoyl-CoA + CoA + H2O + NAD+ + O2 -> acetyl-CoA + H+ + H2O2 + NADH + 2,6,10-Trimethyl Undecanoyl Coenzyme A | peroxisome | - | ACAA1 and ACOX3 and EHHADH and HSD17B4 | 11591435
Fatty Acid Beta Oxidation (C11Br->C9Br), Peroxisomal | CoA + H+ + H2O + NAD+ + O2 + 2,6,10-Trimethyl Undecanoyl Coenzyme A -> H2O2 + NADH + propanoyl-CoA + 4,8 Dimethylnonanoyl Coenzyme A | peroxisome | - | ACAA1 and ACOX3 and EHHADH and HSD17B4 | 11591435
Fatty Acid Alpha Oxidation (2-Hydroxyphytanoyl Coenzyme A) (NADP), Peroxisomal | 2-hydroxyphytanoyl-CoA + H2O + NADP+ -> formyl-CoA + 2 H+ + NADPH + pristanic acid | peroxisome | - | ALDH3A2 and HACL1 | 11356164, 8144536
Fatty Acid Alpha Oxidation (2-Hydroxyphytanoyl Coenzyme A) (NAD), Peroxisomal | 2-hydroxyphytanoyl-CoA + H2O + NAD+ -> formyl-CoA + 2 H+ + NADH + pristanic acid | peroxisome | - | ALDH3A2 and HACL1 | 11591435
Fatty Acid Beta Oxidation (C17->C15), Mitochondrial | CoA + FAD + H2O + heptadecanoyl-CoA + NAD+ -> acetyl-CoA + FADH2 + H+ + NADH + pentadecanoyl-CoA | mitochondria | - | ACADVL and HADHA and HADHB | -
Beta Oxidation of Long Chain Fatty Acid (Odd Chain) | 6 CoA + 6 FAD + 6 H2O + 6 NAD+ + pentadecanoyl-CoA -> 6 acetyl-CoA + 6 FADH2 + 6 H+ + 6 NADH + propanoyl-CoA | mitochondria | 1.3.99.3 | ACADM or ACADS | 2565344
Fatty Acid Beta Oxidation (C15->C13), Mitochondrial | CoA + FAD + H2O + NAD+ + pentadecanoyl-CoA -> acetyl-CoA + FADH2 + H+ + NADH + Tridecanoyl Coenzyme A | mitochondria | - | ACADVL and HADHA and HADHB | -
Fatty Acid Beta Oxidation (C13->C11), Mitochondrial | CoA + FAD + H2O + NAD+ + Tridecanoyl Coenzyme A -> acetyl-CoA + FADH2 + H+ + NADH + Undecanoyl Coenzyme A | mitochondria | - | ACADVL and HADHA and HADHB | -
Fatty Acid Beta Oxidation (C11->C9), Mitochondrial | CoA + FAD + H2O + NAD+ + Undecanoyl Coenzyme A -> acetyl-CoA + FADH2 + H+ + NADH + Nonanoyl Coenzyme A | mitochondria | - | ACADM and ECHS1 and HADH and ACAA2 | -
Fatty Acid Beta Oxidation (C9->C7), Mitochondrial | CoA + FAD + H2O + NAD+ + Nonanoyl Coenzyme A -> acetyl-CoA + FADH2 + H+ + NADH + Heptanoyl Coenzyme A | mitochondria | - | ACADM and ECHS1 and HADH and ACAA2 | -
Fatty Acid Beta Oxidation (C7->C5), Mitochondrial | CoA + FAD + H2O + NAD+ + Heptanoyl Coenzyme A -> acetyl-CoA + FADH2 + H+ + NADH + Pentanoyl Coenzyme A | mitochondria | - | ACADM and ECHS1 and HADH and ACAA2 | -
Fatty Acid Beta Oxidation (C5->C3), Mitochondrial | CoA + FAD + H2O + NAD+ + Pentanoyl Coenzyme A -> acetyl-CoA + FADH2 + H+ + NADH + propanoyl-CoA | mitochondria | - | ACADS and ECHS1 and HADH and ACAA2 | -
Fatty Acid Beta Oxidation (C18:2->C16:2), Mitochondrial | CoA + FAD + H2O + linoleoyl-CoA + NAD+ -> acetyl-CoA + FADH2 + H+ + NADH + 7,10-Hexadecadienoyl Coenzyme A | mitochondria | - | ACADVL and HADHA and HADHB | -
Fatty Acid Beta Oxidation (C16:2->C14:2), Mitochondrial | CoA + FAD + H2O + NAD+ + 7,10-Hexadecadienoyl Coenzyme A -> acetyl-CoA + FADH2 + H+ + NADH + 5,8-Tetradecadienoyl Coenzyme A | mitochondria | - | ACADVL and HADHA and HADHB | 20195903, 20490924
Fatty Acid Beta Oxidation (C18:2->C18:2Oh), Mitochondrial | FAD + H2O + linoleoyl-CoA -> FADH2 + 3-Hydroxyoctadecadienoyl Coenzyme A | mitochondria | - | ACADVL and HADHA | 9510849
Transport of 3-Hydroxyoctadecadienoyl Coenzyme A from Mitochondria into Cytosol | 3-Hydroxyoctadecadienoyl Coenzyme A [mitochondria] <-> 3-Hydroxyoctadecadienoyl Coenzyme A [cytosol] | several | - | DBI | 20511713, 11859412, 16908521, 8001684
Production of 3-Hydroxyoctadecadienoylcarnitine | L-carnitine + 3-Hydroxyoctadecadienoyl Coenzyme A <-> CoA + 3-Hydroxyoctadecadienoylcarnitine | cytosol | - | CPT1A or CPT1B | -
Fatty Acid Beta Oxidation (C22:5->C22:6), Mitochondrial | (4Z,7Z,10Z,13Z,16Z)-docosapentaenoyl-CoA + FAD -> FADH2 + 2,4,7,10,13,16-Docosahexenoyl Coenzyme A | mitochondria | - | ACADVL | -
Fatty Acid Beta Oxidation (C22:6->C22:5), Mitochondrial | H+ + NADPH + 2,4,7,10,13,16-Docosahexenoyl Coenzyme A -> NADP+ + 3,7,10,13,16-Docosapentenoyl Coenzyme A | mitochondria | - | DECR1 | 7818482
Isomerization (C22:5), Mitochondrial | 3,7,10,13,16-Docosapentenoyl Coenzyme A -> 2,7,10,13,16-Docosapentenoyl Coenzyme A | mitochondria | - | ECI1 | -
Fatty Acid Beta Oxidation (C22:5->C20:4), Mitochondrial | CoA + H2O + NAD+ + 2,7,10,13,16-Docosapentenoyl Coenzyme A -> acetyl-CoA + H+ + NADH + 5,8,11,14-Eicosatetraenoyl Coenzyme A | mitochondria | - | HADHA and HADHB | 20195903, 20490924
Fatty Acid Beta Oxidation (C20:4->C18:4), Mitochondrial | CoA + FAD + H2O + NAD+ + 5,8,11,14-Eicosatetraenoyl Coenzyme A -> acetyl-CoA + FADH2 + H+ + NADH + 3,6,9,12-Octadecatetraenoyl Coenzyme A | mitochondria | - | ACADVL and HADHA and HADHB | 20195903, 20490924
Isomerization of (C18:4), Mitochondrial | 3,6,9,12-Octadecatetraenoyl Coenzyme A -> 2,6,9,12-Octadecatetraenoyl Coenzyme A | mitochondria | - | ECI1 | -
Fatty Acid Beta Oxidation (C18:4->C16:3), Mitochondrial | CoA + H2O + NAD+ + 2,6,9,12-Octadecatetraenoyl Coenzyme A -> acetyl-CoA + H+ + NADH + 4,7,10-Hexadecatrienoyl Coenzyme A | mitochondria | - | HADHA and HADHB | 20195903, 20490924
Fatty Acid Beta Oxidation (C22:6->C22:7), Mitochondrial | (4Z,7Z,10Z,13Z,16Z,19Z)-docosahexaenoyl-CoA + FAD -> FADH2 + 2,4,7,10,13,16,19-Docosaheptenoyl Coenzyme A | mitochondria | - | ACADVL | -
Fatty Acid Beta Oxidation (C22:7->C22:6), Mitochondrial | H+ + NADPH + 2,4,7,10,13,16,19-Docosaheptenoyl Coenzyme A -> NADP+ + 3,7,10,13,16,19-Docosahexenoyl Coenzyme A | mitochondria | - | DECR1 | 7818482
Isomerization (C22:6), Mitochondrial | 3,7,10,13,16,19-Docosahexenoyl Coenzyme A -> 2,7,10,13,16,19-Docosahexenoyl Coenzyme A | mitochondria | - | ECI1 | -
Fatty Acid Beta Oxidation (C22:6->C20:5), Mitochondrial | CoA + H2O + NAD+ + 2,7,10,13,16,19-Docosahexenoyl Coenzyme A -> acetyl-CoA + H+ + NADH + 5,8,11,14,17-Eicosapentenoyl Coenzyme A | mitochondria | - | ACADVL and HADHA and HADHB | 20195903, 20490924
Fatty Acid Beta Oxidation (C20:5->C18:5), Mitochondrial | CoA + FAD + H2O + NAD+ + 5,8,11,14,17-Eicosapentenoyl Coenzyme A -> acetyl-CoA + FADH2 + H+ + NADH + 3,6,9,12,15-Octadecapentenoyl Coenzyme A | mitochondria | - | ACADVL and HADHA and HADHB | 20195903, 20490924
Isomerization (C18:5), Mitochondrial | 3,6,9,12,15-Octadecapentenoyl Coenzyme A -> 2,6,9,12,15-Octadecapentenoyl Coenzyme A | mitochondria | - | ECI1 | -
Fatty Acid Beta Oxidation (C18:5->C16:4), Mitochondrial | CoA + H2O + NAD+ + 2,6,9,12,15-Octadecapentenoyl Coenzyme A -> acetyl-CoA + H+ + NADH + 4,7,10,13-Hexadecatetraenoyl Coenzyme A | mitochondria | - | ACADVL and HADHA and HADHB | 20195903, 20490924
Hydrolysis of 5, 8, 11, 14, 17-Eicosapentenoylcoa to 5, 8, 11, 14, 17-Eicosapentenoic Acid | H2O + 5,8,11,14,17-Eicosapentenoyl Coenzyme A -> CoA + H+ + 5,8,11,14,17-Eicosapentenoic Acid | mitochondria | 3.1.2.2 | ACOT7 or ACOT8 or ACOT13 or ACOT2 | 11755680
Fatty Acid Omega Oxidation (C22->W-Ohc22), Endoplasmatic Reticulum | behenic acid + NADPH + O2 -> H2O + NADP+ + W-Hydroxydocosanoicacid | endoplasmic reticulum | - | CYP4F2 and CYP4F3 | 15716582, 19783438
Transport of W-Hydroxydocosanoic Acid by Diffusion | W-Hydroxydocosanoicacid [endoplasmic reticulum] <-> W-Hydroxydocosanoicacid [cytosol] | several | - | - | 10331655, 11478366
Fatty Acid Omega Oxidation (W-Ohc22->C22Dc) | H2O + 2 NAD+ + W-Hydroxydocosanoicacid -> 2 H+ + 2 NADH + Docosanedioicacid | cytosol | - | ALDH3A2 and ADH5 | 15716582
Fatty Acid Beta Oxidation (C24:1->C22:1), Peroxisomal | (15Z)-tetracosenoyl-CoA + CoA + H2O + NAD+ + O2 -> acetyl-CoA + H+ + H2O2 + NADH + 13-Docosenoyl Coenzyme A | peroxisome | - | ACAA1 and EHHADH and HSD17B4 and ACOX1 | 20626744
Fatty Acid Beta Oxidation (C22:1->C20:1), Peroxisomal | CoA + H2O + NAD+ + O2 + 13-Docosenoyl Coenzyme A -> acetyl-CoA + H+ + H2O2 + NADH + 11-Eicosenoyl Coenzyme A | peroxisome | - | ACAA1 and EHHADH and HSD17B4 and ACOX1 | 20626744
Fatty Acid Beta Xoidation (C20:1->C18:1), Peroxisomal | CoA + H2O + NAD+ + O2 + 11-Eicosenoyl Coenzyme A -> acetyl-CoA + H+ + H2O2 + NADH + 9-Octadecenoyl Coenzyme A | peroxisome | - | ACAA1 and EHHADH and HSD17B4 and ACOX1 | 20626744, 3821403
Fatty Acid Beta Xoidation (C18:1->C16:1), Peroxisomal | CoA + H2O + NAD+ + O2 + 9-Octadecenoyl Coenzyme A -> acetyl-CoA + H+ + H2O2 + NADH + 7-Hexadecenoyl Coenzyme A | peroxisome | - | ACAA1 and EHHADH and HSD17B4 and ACOX1 | 10709653, 11296696, 11330072, 16766224, 3821403
Fatty Acid Beta Xoidation (C16:1->C14:1), Peroxisomal | CoA + H2O + NAD+ + O2 + 7-Hexadecenoyl Coenzyme A -> acetyl-CoA + H+ + H2O2 + NADH + 5-Tetradecenoyl Coenzyme A | peroxisome | - | ACAA1 and EHHADH and HSD17B4 and ACOX1 | 10709653, 11296696, 11330072, 16766224
Fatty Acid Beta Xoidation (C14:1->C12:1), Peroxisomal | CoA + H2O + NAD+ + O2 + 5-Tetradecenoyl Coenzyme A -> (3Z)-dodecenoyl-CoA + acetyl-CoA + H+ + H2O2 + NADH | peroxisome | - | ACAA1 and EHHADH and HSD17B4 and ACOX1 | 10709653, 11296696, 11330072, 16766224
Malonylcoa->Malonylcarnitine | L-carnitine + malonyl-CoA <-> CoA + Malonyl Carnitine | cytosol | - | CPT1A or CPT1B | 12651823, 18192268
Succ->C4Dcc | L-carnitine + succinyl-CoA <-> CoA + Succinyl Carnitine | cytosol | - | CPT1A or CPT1B | 15060085
Transport of Succinyl Carnitine into Cytosol | Succinyl Carnitine [peroxisome] <-> Succinyl Carnitine [cytosol] | several | - | SLC25A20 | -
Fatty Acid Omega Oxidation (W-Ohc16->C16Dc) | 16-hydroxyhexadecanoic acid + H2O + 2 NAD+ -> 2 H+ + 2 NADH + Hexadecanediocacid | cytosol | - | ALDH3A2 and ADH5 | 15060085
Transport of Hexadecanedioc Acid by Diffusion | Hexadecanediocacid [cytosol] <-> Hexadecanediocacid [endoplasmic reticulum] | several | - | - | 10331655, 11478366
Fatty Acid Activation (C16Dc), Endoplasmatic Reticulum | ATP + CoA + Hexadecanediocacid -> AMP + PPi + Hexadecanedioyl Coenzyme A | endoplasmic reticulum | - | ACSL5 | 15060085
Transport of Hexadecanedioyl Coa | Hexadecanedioyl Coenzyme A [endoplasmic reticulum] <-> Hexadecanedioyl Coenzyme A [cytosol] | several | - | DBI | 20511713, 11859412, 16908521, 8001684
Production of Hexadecanedioylcarnitine | L-carnitine + Hexadecanedioyl Coenzyme A <-> CoA + Hexadecanedioic Acid Mono-L-Carnitine Ester | cytosol | - | CPT1A or CPT1B | 20173117
Transport of Hexadecanedioyl Coa | Hexadecanedioyl Coenzyme A [endoplasmic reticulum] -> Hexadecanedioyl Coenzyme A [peroxisome] | several | - | DBI | 20511713, 11859412, 16908521, 8001684
Fatty Acid Beta Oxidation (C16Dc->C14Dc), Peroxisomal | CoA + H2O + NAD+ + O2 + Hexadecanedioyl Coenzyme A -> acetyl-CoA + H+ + H2O2 + NADH + Tetradecanedioyl Coenzyme A | peroxisome | - | ACAA1 and EHHADH and HSD17B4 and ACOX1 | 15060085, 9827430
Fatty Acid Beta Oxidation (C14Dc->C12Dc), Peroxisomal | CoA + H2O + NAD+ + O2 + Tetradecanedioyl Coenzyme A -> acetyl-CoA + H+ + H2O2 + NADH + Dodecanedioyl Coenzyme A | peroxisome | - | ACAA1 and EHHADH and HSD17B4 and ACOX1 | 15060085, 9827430, 12651823
Thioesterification of Dodecanedioyl Coenzyme A for Release into Cytosol | H2O + Dodecanedioyl Coenzyme A -> CoA + H+ + Dodecanedioic Acid | peroxisome | - | ACOT8 | 15007068, 18538142
Fatty Acid Beta Oxidation (C12Dc->C10Dc), Peroxisomal | CoA + H2O + NAD+ + O2 + Dodecanedioyl Coenzyme A -> acetyl-CoA + H+ + H2O2 + NADH + Sebacoyl Coenzyme A | peroxisome | - | ACAA1 and EHHADH and HSD17B4 and ACOX1 | 15060085, 9827430
Fatty Acid Beta Oxidation (C10Dc->C8Dc) | CoA + H2O + NAD+ + O2 + Sebacoyl Coenzyme A -> acetyl-CoA + H+ + H2O2 + NADH + Suberyl Coenzyme A | peroxisome | - | ACAA1 and EHHADH and HSD17B4 and ACOX1 | 15060085, 9827430
Fatty Acid Beta Oxidation (C8Dc->C6Dc), Peroxisomal | CoA + H2O + NAD+ + O2 + Suberyl Coenzyme A -> acetyl-CoA + H+ + H2O2 + NADH + Adipoyl Coenzyme A | peroxisome | - | ACAA1 and EHHADH and HSD17B4 and ACOX1 | 15060085, 9827430
Production of Adipoyl Carnitine | L-carnitine + Adipoyl Coenzyme A <-> CoA + Adipoyl Carnitine | peroxisome | - | CROT | 15060085, 20560540
Thioesterification of Adipoyl Coenzyme A for Release into Cytosol | H2O + Adipoyl Coenzyme A -> CoA + H+ + Adipic Acid | peroxisome | - | ACOT8 | 15007068, 18538142
Fatty Acid Beta Oxidation (C6Dc->C4Dc), Peroxisomal | CoA + H2O + NAD+ + O2 + Adipoyl Coenzyme A -> acetyl-CoA + H+ + H2O2 + NADH + succinyl-CoA | peroxisome | - | ACAA1 and EHHADH and HSD17B4 and ACOX1 | 15060085, 9827430
Production of Succinyl Carnitine | L-carnitine + succinyl-CoA <-> CoA + Succinyl Carnitine | peroxisome | - | CROT | 15060085, 20560540
Thioesterification of Succinyl Coenzyme A for Release into Cytosol | H2O + succinyl-CoA -> CoA + H+ + succinate | peroxisome | 3.1.2.3 | ACOT8 | 15007068, 18538142
Formation of 3-Hydroxy-Adipoyl Coa | H2O + O2 + Adipoyl Coenzyme A -> H2O2 + 3-Hydroxy-Adipoyl Coenzyme A | peroxisome | 1.3.3.6, 4.2.1.17 | (EHHADH and ACOX1) or (ECH1 and ACOX1) | 2739576
Thioesterification of Suberyl Coenzyme A for Release into Cytosol | H2O + Suberyl Coenzyme A -> CoA + H+ + Suberic Acid | peroxisome | - | ACOT8 | 15007068, 18538142
Production of Suberyl Carnitine | L-carnitine + Suberyl Coenzyme A <-> CoA + Suberyl Carnitine | peroxisome | - | CROT | 15060085, 20560540
Formation of 3-Hydoxy-Suberyl Coa | H2O + O2 + Suberyl Coenzyme A -> H2O2 + 3-Hydoxy-Suberyl Coenzyme A | peroxisome | 1.3.3.6, 4.2.1.17 | (EHHADH and ACOX1) or (ECH1 and ACOX1) | -
Production of Sebacoyl Carnitine | L-carnitine + Sebacoyl Coenzyme A <-> CoA + Sebacoyl Carnitine | peroxisome | - | CROT | 15060085, 20560540
Thioesterification of Sebacoylcoa for Release into Cytosol | H2O + Sebacoyl Coenzyme A -> CoA + H+ + Sebacicacid | peroxisome | - | ACOT8 | 15007068, 18538142
Formation of 3-Hydroxy-Sebacoyl Coa | H2O + O2 + Sebacoyl Coenzyme A -> H2O2 + 3-Hydroxy-Sebacoyl Coenzyme A | peroxisome | 1.3.3.6, 4.2.1.17 | (EHHADH and ACOX1) or (ECH1 and ACOX1) | 8295400, 14708889, 1444166
Production of Dodecanedioyl Carnitine | L-carnitine + Dodecanedioyl Coenzyme A <-> CoA + Dodecanedioyl Carnitine | peroxisome | - | CROT | 15060085, 20560540
Fatty Acid Beta Oxidation Trans (C18:2->C16:2), Mitochondrial | (6Z,9Z)-octadecadienoyl-CoA + CoA + FAD + H2O + NAD+ -> acetyl-CoA + FADH2 + H+ + NADH + Trans7,10-Hexadecadienoyl Coenzyme A | mitochondria | - | ACADVL and HADHA and HADHB | 20195903, 20490924
Fatty Acid Beta Oxidation (C16:2->C16:2Oh), Mitochondrial | FAD + H2O + Trans7,10-Hexadecadienoyl Coenzyme A -> FADH2 + 3-Hydroxy Trans7,10-Hexadecadienoyl Coenzyme A | mitochondria | - | ACADVL and HADHA | 21281499
Transport of 3-Hydroxy Trans7, 10-Hexadecadienoylcoa from Mitochondria into Cytosol | 3-Hydroxy Trans7,10-Hexadecadienoyl Coenzyme A [mitochondria] <-> 3-Hydroxy Trans7,10-Hexadecadienoyl Coenzyme A [cytosol] | several | - | DBI | 20511713, 11859412, 16908521, 8001684
Production of 3-Hydroxy Hexadecadienoyl Carnitine | L-carnitine + 3-Hydroxy Trans7,10-Hexadecadienoyl Coenzyme A <-> CoA + 3-Hydroxy Trans7,10-Hexadecadienoyl Carnitine | cytosol | - | CPT1A or CPT1B | 21281499
Fatty Acid Beta Oxidation Trans (C16:2->C14:2), Mitochondrial | CoA + FAD + H2O + NAD+ + Trans7,10-Hexadecadienoyl Coenzyme A -> acetyl-CoA + FADH2 + H+ + NADH + Trans5,8Tetradecadienoyl Coenzyme A | mitochondria | - | ACADVL and HADHA and HADHB | 20195903, 20490924
Fatty Acid Beta Oxidation (C14:2->C14:2Oh), Mitochondrial | FAD + H2O + Trans5,8Tetradecadienoyl Coenzyme A -> FADH2 + 3-Hydroxy Trans5,8Tetradecadienoyl Coenzyme A | mitochondria | - | ACADVL and HADHA | 21281499
Transport of 3-Hydroxytetradeca Dienoyl Coenzyme A from Mitochondria into Cytosol | 3-Hydroxy Trans5,8Tetradecadienoyl Coenzyme A [mitochondria] <-> 3-Hydroxy Trans5,8Tetradecadienoyl Coenzyme A [cytosol] | several | - | DBI | 20511713, 11859412, 16908521, 8001684
Production of 3-Hydroxytetradeca Dienoyl Carnitine | L-carnitine + 3-Hydroxy Trans5,8Tetradecadienoyl Coenzyme A <-> CoA + 3-Hydroxy Trans5,8Tetradecadienoyl Carnitine | cytosol | - | CPT1A or CPT1B | 21281499
Fatty Acid Beta Oxidation Trans (C14:2->C12:2), Mitochondrial | CoA + FAD + H2O + NAD+ + Trans5,8Tetradecadienoyl Coenzyme A -> acetyl-CoA + FADH2 + H+ + NADH + Trans3,6Dodecadienoyl Coenzyme A | mitochondria | - | ACADVL and HADHA and HADHB | 20195903, 20490924
Isomerization Trans (C12:2), Mitochondrial | Trans3,6Dodecadienoyl Coenzyme A -> Trans2,6Dodecadienoyl Coenzyme A | mitochondria | - | ECI1 | -
Fatty Acid Beta Oxidation Trans (C12:2->C10:1), Mitochondrial | CoA + H2O + NAD+ + Trans2,6Dodecadienoyl Coenzyme A -> acetyl-CoA + H+ + NADH + Trans4Decenoyl Coenzyme A | mitochondria | - | ECHS1 and HADH and ACAA2 | 20195903, 20490924
Fatty Acid Beta Oxidation Trans (C10:1->C10:2), Mitochondrial | FAD + Trans4Decenoyl Coenzyme A -> FADH2 + Cis2Trans4Decadienoyl Coenzyme A | mitochondria | - | ACADM | 15337167
Fatty Acid Beta Oxidation Trans (C10:2->C10:1), Mitochondrial | H+ + NADPH + Cis2Trans4Decadienoyl Coenzyme A -> NADP+ + trans-3-decenoyl-CoA | mitochondria | - | DECR1 | 7818482
Hydrolysis of Trans7, 10-Hexadecadienoylcoa to 7Z, 10Z-Hexadecadienoic Acid | H2O + Trans7,10-Hexadecadienoyl Coenzyme A -> CoA + H+ + 7Z,10Z-Hexadecadienoic Acid | mitochondria | 3.1.2.2 | ACOT7 or ACOT8 or ACOT13 or ACOT2 | 11755680
Transport of Glutaryl Coenzyme A from Mitochondria into Cytosol | glutaryl-CoA [mitochondria] <-> glutaryl-CoA [cytosol] | several | - | DBI | 20511713, 11859412, 16908521, 8001684
Production of Glutaryl Carnitine | H+ + L-carnitine + glutaryl-CoA <-> CoA + Glutaryl Carnitine | cytosol | - | CPT1A or CPT1B | 16602100
Transport of 3-Hydroxyisovalerylcoa from Mitochondria into the Cytosol | 3-Hydroxyisovaleryl Coenzyme A [mitochondria] <-> 3-Hydroxyisovaleryl Coenzyme A [cytosol] | several | - | DBI | 20511713, 11859412, 16908521, 8001684
(3-Hydroxyisovalerylcoa->3-Hydroxyisovalerylcarnitine) | L-carnitine + 3-Hydroxyisovaleryl Coenzyme A <-> CoA + 3-Hydroxy-Isovaleryl Carnitine | cytosol | - | CPT1A or CPT1B | -
Transport of Isovaleryl Coenzyme A from Mitochondria into Cytosol | isovaleryl-CoA [mitochondria] -> isovaleryl-CoA [cytosol] | several | - | DBI | 20511713, 11859412, 16908521, 8001684
Production of Isovalerylcarnitine | L-carnitine + isovaleryl-CoA <-> CoA + Isovaleryl Carnitine | cytosol | - | CPT1A or CPT1B | 20807522, 20591710
Uptake of Vaccenic Acid | ATP [cytosol] + cis-vaccenic acid [extracellular] + CoA [cytosol] -> AMP [cytosol] + PPi [cytosol] + 11-Octadecenoyl Coenzyme A [cytosol] | several | - | SLC27A1 or SLC27A4 | 16868315, 17901542, 17495600
Transport of 11-Octadecenoyl Carnitine into the Mitochondrial Matrix | L-carnitine + 11-Octadecenoyl Coenzyme A <-> CoA + 11-Octadecenoyl Carnitine | cytosol | - | CPT1A or CPT1B | -
Transport of 11-Octadecenoyl Carnitine into the Mitochondrial Matrix | 11-Octadecenoyl Carnitine [cytosol] <-> 11-Octadecenoyl Carnitine [mitochondria] | several | - | SLC25A20 | -
Hydrolysis of Fatty Acyl Coenzyme A (14:1) | H2O + Tetradecenoyl Coenzyme A (N-C14:1) -> (9E)-tetradecenoic acid + CoA + H+ | cytosol | - | ACOT1 | -
Dehydrogenation of Heptadecanoyl Coa | FAD + heptadecanoyl-CoA -> FADH2 + Trans-Delta-2-Heptadecanoyl Coenzyme A | mitochondria | 1.3.8.8 | ACADL | -
Hydrolysis of Heptadecenoyl Coa | H2O + Trans-Delta-2-Heptadecanoyl Coenzyme A -> CoA + H+ + Trans-Delta-2-Heptadecanoic Acid | mitochondria | 3.1.2.2 | ACOT7 or ACOT8 or ACOT13 or ACOT2 | 11755680
Hydrolysis of Trans, Cis, Cis-2, 11, 14-Eicosatrienoyl Coenzyme A to Trans, Cis, Cis-2, 11, 14-Eicosatrienoic Acid | H2O + trans,cis,cis-2,11,14-eicosatrienoyl-CoA -> CoA + H+ + Trans,Cis,Cis-2,11,14-Eicosatrienoic Acid | cytosol | 3.1.2.2 | ACOT7 or ACOT13 or ACOT11 or ACOT1 | 11755680
Sink for Tetradecadienoyl Coenzyme A | Tetradecadienoyl Coenzyme A [cytosol] -> Tetradecadienoyl Coenzyme A [boundary] | several | - | - | - Closed in the default model.
Electron Transfer Flavoprotein | FADH2 + Electron Transfer Flavoprotein Oxidized -> FAD + Electron Transfer Flavoprotein Reduced | mitochondria | - | ETFB and ETFA | 3170610, 7601336
Electron Transfer Flavoprotein-Ubiquinone Oxidoreductase | ubiquinone + Electron Transfer Flavoprotein Reduced -> ubiquinol + Electron Transfer Flavoprotein Oxidized | mitochondria | 1.5.5.1 | ETFDH | 10444348, 12049629

Subsystem: Fatty acid oxidation